reduced_model_S29 (LewisLabUCSD/iCHO3K): HISTIDINE METABOLISM
Organism: an organism or community that the file does not name
3 reactions and 4 genes.

1. non-enzymatic (GAUGE-R04283)
   3 h2o + 4-imidazolone-5-propanoate ⇌ H+ + ammonium + 4-oxoglutaramate + formate  (cytosol)

2. imidazolonepropionase (IZPN), EC 3.5.2, 3.5.2.7
   h2o + 4-imidazolone-5-propanoate → H+ + n-formimidoyl-l-glutamate  (cytosol)
   Genes: Amdhd1

3. GAUGE-R02285
   H+ [cytosol] + h2o [endoplasmic reticulum] + n-formimidoyl-l-glutamate [cytosol] ⇌ l-glutamate(1-) [cytosol] + formamide [cytosol]
   Genes: Gldc and (Gcsh or LOC100756550)

Genes: Gldc, Gcsh, LOC100756550, Amdhd1